iRJ1321_auto (svooss/iSO1949_N_oceanica-GEM): Lipid metabolism: Fatty acid degradation
Organism: an organism or community that the file does not name
15 reactions and 25 genes.

- decanoyl-CoA + Electron-transfer flavoprotein <-> Reduced electron-transfer flavoprotein + (2E)-Decenoyl-CoA in the cytoplasm. medium-chain acyl-CoA dehydrogenase (EC 1.3.8.7), encoded by Naga_100081g20 or Naga_100077g15 or Naga_100407g1 or Naga_100002g172 or Naga_100017g26 or Naga_100050g13 or Naga_100096g20.
- (S)-3-Hydroxybutanoyl-CoA <-> H2O + Crotonyl-CoA in the mitochondrion. short-chain-enoyl-CoA hydratase (EC 4.2.1.150), encoded by Naga_100006g32 or Naga_100006g36 or Naga_100001g38 or Naga_100268g10 or Naga_100196g7 or Naga_100113g7 or Naga_100034g21 or Naga_100220g12 or Naga_100466g3.
- Reduced electron-transfer flavoprotein + Crotonyl-CoA -> Electron-transfer flavoprotein + Butanoyl-CoA in the mitochondrion. short-chain acyl-CoA dehydrogenase (EC 1.3.8.1), encoded by Naga_100707g2 or Naga_100096g20 or Naga_100407g1.
- Electron-transfer flavoprotein + decanoyl-CoA <-> Reduced electron-transfer flavoprotein + (2E)-Decenoyl-CoA in the mitochondrion. medium-chain acyl-CoA dehydrogenase (EC 1.3.8.7), encoded by Naga_100081g20 or Naga_100077g15 or Naga_100407g1 or Naga_100002g172 or Naga_100017g26 or Naga_100050g13 or Naga_100096g20.
- NAD+ + (S)-3-Hydroxybutanoyl-CoA <-> H+ + Reduced nicotinamide adenine dinucleotide + Acetoacetyl coenzyme A in the cytoplasm. 3-hydroxyacyl-coa dehydrogenase (EC 1.1.1.35), encoded by Naga_100268g10 or Naga_100078g17 or Naga_100116g18 or Naga_100713g1 or Naga_100466g3.
- NAD+ + (S)-3-Hydroxybutanoyl-CoA <-> H+ + Reduced nicotinamide adenine dinucleotide + Acetoacetyl coenzyme A in the mitochondrion. 3-hydroxyacyl-coa dehydrogenase (EC 1.1.1.35), encoded by Naga_100268g10 or Naga_100078g17 or Naga_100116g18 or Naga_100713g1 or Naga_100466g3.
- 2 Acetyl coenzyme A <-> CoA + Acetoacetyl coenzyme A in the mitochondrion. acetyl-coa c-acetyltransferase (EC 2.3.1.9), encoded by Naga_100042g8 or Naga_100746g2.
- Adenosine 5-triphosphate + Acyl-carrier protein + Tetradecanoate -> Diphosphate + Adenosine 5-monophosphate + Myristoyl-[acyl-carrier protein] in the chloroplast. long-chain-fatty-acid-[acyl-carrier-protein] ligase (14:0) (EC 6.2.1.20), no gene assigned.
- Oxygen + n-acetyl-5-methoxy-tryptamine + Reduced flavoprotein -> H2O + N-Acetylserotonin + Oxidized flavoprotein + Formaldehyde in the chloroplast. unspecific monooxygenase (EC 1.14.14.1), encoded by Naga_100403g3 or Naga_100003g163.
- Oxygen + OPC8-CoA -> Hydrogen peroxide + OPC8-trans-2-enoyl-CoA in the mitochondrion. acyl-CoA oxidase (EC 1.3.3.6), encoded by Naga_100026g60 or Naga_100077g15.
- Oxygen + OPC6-CoA -> Hydrogen peroxide + OPC6-trans-2-enoyl-CoA in the mitochondrion. acyl-CoA oxidase (EC 1.3.3.6), encoded by Naga_100026g60 or Naga_100077g15.
- Oxygen + OPC4-CoA -> Hydrogen peroxide + OPC4-trans-2-enoyl-CoA in the mitochondrion. acyl-CoA oxidase (EC 1.3.3.6), encoded by Naga_100026g60 or Naga_100077g15.
- Oxygen + Reduced flavoprotein + 1,5-anhydro-D-mannitol -> H2O + D-Mannose + Oxidized flavoprotein in the chloroplast. unspecific monooxygenase (EC 1.14.14.1), encoded by Naga_100403g3 or Naga_100003g163.
- CoA + 2-Methylacetoacetyl-CoA <-> Acetyl coenzyme A + Propionyl-CoA in the cytoplasm. acetyl-coa c-acetyltransferase (EC 2.3.1.9), encoded by Naga_100042g8 or Naga_100746g2.
- CoA + 2-Methylacetoacetyl-CoA <-> Acetyl coenzyme A + Propionyl-CoA in the mitochondrion. acetyl-coa c-acetyltransferase (EC 2.3.1.9), encoded by Naga_100042g8 or Naga_100746g2.

Genes: Naga_100081g20, Naga_100077g15, Naga_100407g1, Naga_100002g172, Naga_100017g26, Naga_100050g13, Naga_100096g20, Naga_100006g32, Naga_100006g36, Naga_100001g38, Naga_100268g10, Naga_100196g7, Naga_100113g7, Naga_100034g21, Naga_100220g12, Naga_100466g3, Naga_100078g17, Naga_100116g18, Naga_100713g1, Naga_100042g8, Naga_100746g2, Naga_100707g2, Naga_100403g3, Naga_100003g163, Naga_100026g60